Shewanella_baltica_S4_bc04__testmultiplegenomes_RAST_fbamodel_SEED_model (TheMEMOLab/SalmonMicrobialGenomeAtlas_SMGA): Folate biosynthesis
Organism: Shewanella baltica
14 reactions and 18 genes.
The model file names no subsystems; reactions are grouped by the subsystem or pathway that their identifiers have in BiGG, VMH, KEGG or MetaCyc, so a group may be only a fragment of its pathway.

1. 5 6 7 8 tetrahydrobiopterin NAD plus oxidoreductase (rxn01313_c0), EC 1.5.1.34, 1.6.99.7
   NADH + H+ + Dihydrobiopterin <=> NAD + Tetrahydrobiopterin  (cytosol_0)
   Genes: Shewanella_baltica_S4_bc04__testmultiplegenomes.RAST.CDS.4650

2. 5 6 7 8 tetrahydrobiopterin NADP plus oxidoreductase (rxn01314_c0), EC 1.5.1.34
   NADPH + H+ + Dihydrobiopterin <=> NADP + Tetrahydrobiopterin  (cytosol_0)
   Genes: Shewanella_baltica_S4_bc04__testmultiplegenomes.RAST.CDS.4650

3. chorismate:L-glutamine aminotransferase (rxn01257_c0), EC 2.6.1.85
   L-Glutamine + Chorismate <=> L-Glutamate + ADC  (cytosol_0)
   Genes: Shewanella_baltica_S4_bc04__testmultiplegenomes.RAST.CDS.854 or Shewanella_baltica_S4_bc04__testmultiplegenomes.RAST.CDS.3227

4. 7,8-dihydropteroate:L-glutamate ligase (ADP-forming) (rxn01603_c0), EC 6.3.2.12, 6.3.2.17
   ATP + L-Glutamate + Dihydropteroate => ADP + Phosphate + H+ + Dihydrofolate  (cytosol_0)
   Genes: Shewanella_baltica_S4_bc04__testmultiplegenomes.RAST.CDS.2140 and Shewanella_baltica_S4_bc04__testmultiplegenomes.RAST.CDS.2140

5. 4-amino-4-deoxychorismate pyruvate-lyase (rxn03841_c0), EC 4.1.3.38
   ADC => Pyruvate + H+ + ABEE  (cytosol_0)
   Genes: Shewanella_baltica_S4_bc04__testmultiplegenomes.RAST.CDS.2593

6. 2 amino 4 hydroxy 6 hydroxymethyl 7 8 dihydropteridine diphosphate 4 aminobenzoate 2 amino 4 hydroxydihydropteridine 6 methenyltransferase (rxn02201_c0), EC 2.5.1.15
   ABEE + 2-Amino-4-hydroxy-6-hydroxymethyl-7-8-dihydropteridinediphosphate => PPi + H+ + Dihydropteroate  (cytosol_0)
   Genes: Shewanella_baltica_S4_bc04__testmultiplegenomes.RAST.CDS.1443 or (Shewanella_baltica_S4_bc04__testmultiplegenomes.RAST.CDS.4314 or Shewanella_baltica_S4_bc04__testmultiplegenomes.RAST.CDS.4800)

7. 2 amino 4 hydroxy 6 hydroxymethyl 7 8 dihydropteridine 4 aminobenzoate 2 amino 4 hydroxydihydropteridine 6 methenyltransferase (rxn02200_c0), EC 2.5.1.15
   ABEE + 6-hydroxymethyl dihydropterin <=> H2O + Dihydropteroate  (cytosol_0)
   Genes: Shewanella_baltica_S4_bc04__testmultiplegenomes.RAST.CDS.1443 or (Shewanella_baltica_S4_bc04__testmultiplegenomes.RAST.CDS.4314 or Shewanella_baltica_S4_bc04__testmultiplegenomes.RAST.CDS.4800)

8. GTP 8 9 hydrolase (rxn00302_c0), EC 3.5.4.16
   H2O + GTP => Formamidopyrimidine nucleoside triphosphate  (cytosol_0)
   Genes: Shewanella_baltica_S4_bc04__testmultiplegenomes.RAST.CDS.5372

9. formamidopyrimidine nucleoside triphosphate amidohydrolase (rxn03419_c0), EC 3.5.4.16
   H2O + Formamidopyrimidine nucleoside triphosphate <=> Formate + H+ + 2,5-Diaminopyrimidine nucleoside triphosphate  (cytosol_0)
   Genes: Shewanella_baltica_S4_bc04__testmultiplegenomes.RAST.CDS.5372

10. 2 5 Diaminopyrimidine nucleoside triphosphate mutase (rxn03421_c0), EC 3.5.4.16
   2,5-Diaminopyrimidine nucleoside triphosphate <=> 2,5-Diamino-6-(5'-triphosphoryl-3',4'-trihydroxy-2'-oxopentyl)- amino-4-oxopyrimidine  (cytosol_0)
   Genes: Shewanella_baltica_S4_bc04__testmultiplegenomes.RAST.CDS.5372

11. 2 Amino 4 hydroxy 6 erythro 1 2 3 trihydroxypropyl dihydropteridine triphosphate hydrolase (rxn03174_c0), EC 3.5.4.16
   2,5-Diamino-6-(5'-triphosphoryl-3',4'-trihydroxy-2'-oxopentyl)- amino-4-oxopyrimidine => H2O + 7,8-Dihydroneopterin 3'-triphosphate  (cytosol_0)
   Genes: Shewanella_baltica_S4_bc04__testmultiplegenomes.RAST.CDS.2586 or Shewanella_baltica_S4_bc04__testmultiplegenomes.RAST.CDS.5372

12. 2 Amino 4 hydroxy 6 erythro 1 2 3 trihydroxypropyl dihydropteridine triphosphate phosphohydrolase alkaline optimum (rxn03167_c0), EC 3.1.3.1
   3 H2O + 7,8-Dihydroneopterin 3'-triphosphate => 3 Phosphate + 3 H+ + Dihydroneopterin  (cytosol_0)
   Genes: (Shewanella_baltica_S4_bc04__testmultiplegenomes.RAST.CDS.4999 or Shewanella_baltica_S4_bc04__testmultiplegenomes.RAST.CDS.4852 or Shewanella_baltica_S4_bc04__testmultiplegenomes.RAST.CDS.2705 or Shewanella_baltica_S4_bc04__testmultiplegenomes.RAST.CDS.4998 or Shewanella_baltica_S4_bc04__testmultiplegenomes.RAST.CDS.5602) or (Shewanella_baltica_S4_bc04__testmultiplegenomes.RAST.CDS.1002 or Shewanella_baltica_S4_bc04__testmultiplegenomes.RAST.CDS.1001)

13. 2 amino 4 hydroxy 6 D erythro 1 2 3 trihydroxypropyl 7 8 dihydropteridine glycolaldehyde lyase (rxn02504_c0), EC 4.1.2.25
   Dihydroneopterin <=> Glycolaldehyde + 6-hydroxymethyl dihydropterin  (cytosol_0)
   Genes: Shewanella_baltica_S4_bc04__testmultiplegenomes.RAST.CDS.4315

14. ATP 2 amino 4 hydroxy 6 hydroxymethyl 7 8 dihydropteridine 6 pyrophosphotransferase (rxn02503_c0), EC 2.7.6.3
   ATP + 6-hydroxymethyl dihydropterin => AMP + H+ + 2-Amino-4-hydroxy-6-hydroxymethyl-7-8-dihydropteridinediphosphate  (cytosol_0)
   Genes: Shewanella_baltica_S4_bc04__testmultiplegenomes.RAST.CDS.4800 or Shewanella_baltica_S4_bc04__testmultiplegenomes.RAST.CDS.4314